EC 2.4.2.1 purine-nucleoside phosphorylase in an organism or community that the file does not name
Subsystem of purine metabolism (elixir2026-project22/automatic_layout_following_our_rules), a genome-scale metabolic model of an organism or community that the file does not name. It holds 6 reactions.

- phosphate + Inosine <-> alpha-D-ribose 1-phosphate + hypoxanthine in the default. BS323149 (EC 2.4.2.1, 2.4.2.28, 2.4.2.3, 2.4.2.44), no gene assigned.
- phosphate + guanosine <-> guanine + alpha-D-ribose 1-phosphate in the default. BR44271 (EC 2.4.2.1, 2.4.2.15, 2.4.2.28, 2.4.2.3), no gene assigned.
- Xanthosine <-> phosphate + alpha-D-ribose 1-phosphate + xanthine in the default. NODE_4361 (EC 2.4.2.1), no gene assigned.
- phosphate + adenosine <-> adenine + alpha-D-ribose 1-phosphate in the default. BS323170 (EC 2.4.2.1, 2.4.2.28, 2.4.2.44), no gene assigned.
- adenine + 2-deoxy-D-ribose 1-phosphate <-> phosphate + 2'-deoxyadenosine in the default. BS323171 (EC 2.4.2.1, 2.4.2.28), no gene assigned.
- phosphate + deoxyinosine <-> 2-deoxy-D-ribose 1-phosphate + hypoxanthine in the default. NODE_4373 (EC 2.4.2.1), no gene assigned.